Vitamin B2 metabolism in Bifidobacterium longum DJO10A
Subsystem of AGORA 1.03 Bifidobacterium longum DJO10A, a genome-scale metabolic model of Bifidobacterium longum DJO10A. It holds 6 reactions and 7 genes.

reaction | equation | compartment | EC | gene rule | PMID
FERO: Ferroxidase | 4 Fe2+ + 4 H+ + O2 → 4 Fe3+ + 2 H2O | cytosol | 1.16.3.1 | 6666666.58915.peg.1459 | -
GTPDPK: GTP diphosphokinase | ATP + GTP → AMP + Guanosine 3-diphosphate 5-triphosphate + H+ | cytosol | 2.7.6.5 | 6666666.58915.peg.336 or 6666666.58915.peg.303 | -
NTD5_a: 5-Nucleotidase (dTMP) | H2O + NMN → phosphate + N-Ribosylnicotinamide | cytosol | 3.1.3.35, 3.1.3.5, 3.1.3.89 | 6666666.58915.peg.32 or 6666666.58915.peg.56 | -
RBFK: Riboflavin Kinase | ATP + Riboflavin → ADP + FMN + H+ | cytosol | 2.7.1.26 | 6666666.58915.peg.1807 and 6666666.58915.peg.1807 | -
FMNAT: FMN Adenylyltransferase | ATP + FMN + H+ → FAD + Diphosphate | cytosol | 2.7.7.2 | 6666666.58915.peg.1807 and 6666666.58915.peg.1807 | -
FMNRx2: FMN reductase | FMN + H+ + NADPH → Reduced FMN + NADP+ | cytosol | 1.5.1.-, 1.5.1.38, 1.5.1.39 | 6666666.58915.peg.1550 | -